Bosea (asaldivar93/cobra): Transport
Organism: an organism or community that the file does not name
125 reactions and 274 genes.
The model file names no subsystems; reactions are grouped by the subsystem or pathway that their identifiers have in BiGG, VMH, KEGG or MetaCyc, so a group may be only a fragment of its pathway.

reaction | equation | compartment | EC | gene rule | PMID
_RXN_9558 | NADH [cytosol] + H+ [cytosol] + a ( 2-trans-11-cis)-octadeca-2,11-dienoyl-[acyl-carrier protein] [cytosol] <-> Cis-octadec-11-enoyl-[acyl-carrier protein] (n-C18:1) [periplasm] + NAD+ [cytosol] | several | - | EG11528 | -
_RXN_11489 | 2 Nitric oxide [periplasm] -> Nitrogen [periplasm] + O2 [cytosol] | several | - | - | - Closed in the default model.
_EX_NITROGEN_MOLECULE | NITROGEN-MOLECULE [extracellular] <-> Nitrogen [periplasm] | several | - | - | -
_RXN_16650 | C6 [cytosol] <-> CPD-17927 [periplasm] + Di trans poly cis Undecaprenyl diphosphate [periplasm] | several | - | EG10748 or EG10605 or G7322 or G7668 | -
_1852_RXN | Ubiquinone [intramembrane] + 2 Hydroxidodioxidosulfidosulfate(1-) [cytosol] -> Tetrathionate [cytosol] + Ubiquinol [intramembrane] | several | - | G-9553 or G-9552 | -
_TEICHOICSYN8_RXN | C6 [cytosol] + 4-O-[{2-D-alanyl-(2R)-glycerophospho}n-((2R)-glycerylphospho)]-N-acetyl-beta-D-mannosaminyl-(1->4)-N-acetyl-alpha-D-glucosaminyl-diphospho-ditrans,octacis-undecaprenol [periplasm] + H2O [periplasm] -> (2Z,6Z,10Z,14Z,18Z,22Z,26Z,30Z,34E,38E)-3,7,11,15,19,23,27,31,35,39,43-undecamethyltetratetraconta-2,6,10,14,18,22,26,30,34,38,42-undecaen-1-yl phosphate [cytosol] + Gro-P-Teichoic-peptidoglycan [periplasm] + 2 H+ [periplasm] + Di trans poly cis Undecaprenyl diphosphate [periplasm] | several | - | BSU35840 or BSU35650 or BSU35520 | -
_DIHYDROOROTATE_DEHYDROGENASE_RXN | (S)-Dihydroorotate [cytosol] + Ubiquinone [intramembrane] <-> Ubiquinol [intramembrane] + Orotate [cytosol] | several | - | EG10807 or AT5G23300 | -
_L_LACTDEHYDROGFMN_RXN | L-Lactate [cytosol] + Ubiquinone [intramembrane] -> Ubiquinol [intramembrane] + Pyruvate [cytosol] | several | - | EG11963 | -
_EX_PYRUVATE | PYRUVATE [extracellular] <-> Pyruvate [cytosol] | several | - | - | -
_RXN_20917 | D-Lactate [cytosol] + Ubiquinone [intramembrane] -> Ubiquinol [intramembrane] + Pyruvate [cytosol] | several | - | - | -
_RXN0_6373 | D-Glucose [cytosol] + Ubiquinone [intramembrane] <-> Ubiquinol [intramembrane] + D Glucono 1 5 lactone [cytosol] | several | - | EG10369 | -
_RXN_19739 | 3'-phosphoadenosine 5'-{3-[(3R)-4-({3-[(2-{[(2E)-4-carboxybut-2-enoyl]sulfanyl}ethyl)amino]-3-oxopropyl}amino)-3-hydroxy-2,2-dimethyl-4-oxobutyl] dihydrogen diphosphate} [cytosol] + H+ [cytosol] + Sodium [cytosol] -> CO2 [cytosol] + Crotonoyl-CoA [cytosol] + Sodium [periplasm] | several | - | G-637 or G-636 or G-635 or G-634 | -
_NADH_DEHYDROG_A_RXN | Ubiquinone [intramembrane] + NADH [cytosol] + 5 H+ [cytosol] <-> NAD+ [cytosol] + Ubiquinol [intramembrane] + 4 H+ [periplasm] | several | - | AT4G20150 or AT2G31490 or AT2G27730 or AT2G42310 or AT3G57785 or AT5G63510 or AT3G48680 or AT1G47260 or AT5G66510 or AT3G47930 or ATMG00516 or ATMG01120 or ATMG00665 or ATMG00513 or ATMG00060 or ATMG00510 or AT1G49140 or ATMG00070 or AT5G52840 or AT3G08610 or AT2G47690 or AT4G16450 or AT2G02050 or AT3G12260 or AT3G03100 or AT2G33220 or AT5G67590 or AT5G11770 or AT1G79010 or AT4G02580 or AT2G20360 or AT5G08530 or AT5G37510 or SYNPCC7942_1743 or SYNPCC7942_1344 or SYNPCC7942_1182 or SYNPCC7942_1181 or SYNPCC7942_1982 or SYNPCC7942_2234 or SYNPCC7942_0413 or SYNPCC7942_1345 or SYNPCC7942_1346 or SYNPCC7942_1180 or SYNPCC7942_1415 or SYNPCC7942_1343 or SYNPCC7942_1976 or SYNPCC7942_1977 or SYNPCC7942_2092 or SYNPCC7942_2091 or SYNPCC7942_2093 or SYNPCC7942_2094 or HS08459 or HS11253 or HS09641 or HS03332 or HS03864 or HS07258 or HS09799 or HS09048 or G66-32694 or HS08339 or HS00422 or HS00036 or HS00035 or HS00034 or HS00033 or HS00032 or HS00031 or HS00030 or HS00112 or HS05364 or HS03370 or HS16402 or HS05385 or HS06589 or HS04297 or HS09632 or HS00037 or HS05206 or G66-33023 or HS10204 or HS05539 or HS04875 or HS14193 or HS06786 or HS07466 or HS09335 or HS01908 or HS09208 or HS06175 or HS00843 or HS04271 or HS01679 or HS09306 or HS03223 or HS07729 or EG12083 or EG12084 or EG12086 or EG11774 or EG12087 or EG12089 or EG12093 or EG11773 or EG12092 or EG12091 or EG12090 or EG12088 or EG12082 | -
_RXN66_550 | Ubiquinone [intramembrane] + ETF-Reduced [cytosol] <-> Ubiquinol [intramembrane] + ETF-Oxidized [cytosol] + H+ [cytosol] | several | - | HS10326 | -
_ATP_cy_syn | ADP [cytosol] + Phosphate [cytosol] + 4 H+ [periplasm] -> ATP [cytosol] + H2O [cytosol] + 3 H+ [cytosol] | several | - | - | -
_EX_CH4 | Methane [extracellular] <-> Methane [periplasm] | several | - | - | -
_RXN_12219 | Methane [periplasm] + Ubiquinol [intramembrane] + O2 [cytosol] -> Ubiquinone [intramembrane] + Methanol [periplasm] + H2O [periplasm] | several | - | G-2941 or G-2943 or G-2945 | -
_RXN_2861 | 2 Cytochromes-C-Oxidized [periplasm] + Methanol [periplasm] -> 2 a reduced c-type cytochrome [periplasm] + Formaldehyde [cytosol] + 2 H+ [cytosol] | several | - | G-2982 or G-2981 or G-2984 or G-2983 or G-2988 or G-2987 | -
_NICOTINATE_DEHYDROGENASE_RXN | Nicotinate [cytosol] + 2 Cytochromes-C-Oxidized [periplasm] + H2O [cytosol] <-> 6-Hydroxynicotinate [cytosol] + 2 H+ [cytosol] + 2 a reduced c-type cytochrome [periplasm] | several | - | G1G01-4212 or G1G01-4213 | -
_CYTOCHROME_C_OXIDASE_RXN | 8 H+ [cytosol] + O2 [cytosol] + 4 a reduced c-type cytochrome [periplasm] -> 4 H+ [periplasm] + 2 H2O [cytosol] + 4 Cytochromes-C-Oxidized [periplasm] | several | - | G-80517 or G-80518 or G-80513 or G-80514 or G-80515 or G-80516 or AT4G37830 or AT2G47380 or AT3G15640 or AT1G80230 or ATMG00730 or ATMG00160 or ATMG01360 or Q0045 or Q0250 or Q0275 or YGL187C or YNL052W or YHR051W or YMR256C or YLR395C or YDL067C or YLR038C or YGL191W or BSU14920 or BSU14910 or BSU14900 or BSU14890 or HS00026 or HS00027 or HS00028 or HS05494 or HS11312 or HS06090 or HS03462 or HS05010 or HS09158 or HS03606 or HS05498 or HS05077 or HS11040 or HS08711 or G-12464 or G-12465 or G-12466 | -
_SULFITE_DEHYDROGENASE_RXN | 2 Cytochromes-C-Oxidized [periplasm] + Sulfite [cytosol] + H2O [cytosol] -> 2 a reduced c-type cytochrome [periplasm] + 2 H+ [cytosol] + Sulfate [cytosol] | several | - | G-9518 or G-9517 | -
_HAONITRO_RXN | Hydroxylamine [cytosol] + H2O [cytosol] + 4 Cytochromes-C-Oxidized [periplasm] -> 4 a reduced c-type cytochrome [periplasm] + 5 H+ [cytosol] + Nitrite [cytosol] | several | - | G-17991 or G-3842 or G-3841 or G-15259 or G-15258 or G-2864 | -
_TRANS_RXN0_239 | Nitrate [periplasm] + Nitrite [cytosol] <-> Nitrate [cytosol] + Nitrite [periplasm] | several | - | EG10642 or EG12153 | -
_RXN_11236 | Nitrate [cytosol] + Ubiquinol [intramembrane] -> Ubiquinone [intramembrane] + Nitrite [cytosol] + H2O [cytosol] | several | - | G-252 or G-251 or G-10240 | - Closed in the default model.
_11022_RXN | 2 Cytochromes-C-Oxidized [periplasm] + Ubiquinol [intramembrane] -> Ubiquinone [intramembrane] + 2 a reduced c-type cytochrome [periplasm] + 4 H+ [periplasm] | several | - | GQT-5779 or GQT-5777 or GQT-5778 or GQT-5776 or AT3G02090 or AT1G51980 or AT5G13430 or AT3G27240 or ATMG00220 or G-15262 or G3O-31243 or HS00029 or HS11349 or HS09867 or HS00277 or HS06753 or HS10708 or HS08128 or HS09077 or HS15855 or HS05111 | -
_EX_METOH | Methanol [extracellular] <-> Methanol [periplasm] | several | - | - | -
_EX_METOH_1 | Methanol [periplasm] <-> Methanol [cytosol] | several | - | - | -
_METHANE_MONOOXYGENASE_RXN | Methane [periplasm] + NADH [cytosol] + O2 [cytosol] + H+ [cytosol] -> Methanol [cytosol] + NAD+ [cytosol] + H2O [cytosol] | several | - | G-2923 or G-2922 or G-2921 or G-2924 or G-2925 or G-2926 or G-2932 or G-2931 or G-2930 or G-2929 or G-2928 or G-2927 | - Closed in the default model.
_EX_O2 | O2 [extracellular] <-> O2 [cytosol] | several | - | - | -
_EX_NO3_1 | Nitrate [extracellular] <-> Nitrate [periplasm] | several | - | - | -
_EX_NO3 | Nitrate [periplasm] + ATP [cytosol] + H2O [cytosol] -> Nitrate [cytosol] + ADP [cytosol] + Phosphate [cytosol] + H+ [cytosol] | several | - | - | -
_EX_Pi | H+ [periplasm] + Phosphate [extracellular] -> H+ [cytosol] + Phosphate [cytosol] | several | - | - | -
_EX_FE_2 | Fe2+ [extracellular] + H+ [periplasm] -> Fe2+ [cytosol] + H+ [cytosol] | several | - | - | -
_EX_NA_ | Sodium [extracellular] + H+ [periplasm] -> Sodium [cytosol] + H+ [cytosol] | several | - | - | -
_EX_MG_2 | Magnesium [extracellular] + H+ [periplasm] -> Magnesium [cytosol] + H+ [cytosol] | several | - | - | -
_EX_CO_2 | Co2+ [extracellular] + H+ [periplasm] -> Co2+ [cytosol] + H+ [cytosol] | several | - | - | -
_EX_CL_ | Chloride [extracellular] + H+ [periplasm] -> Chloride [cytosol] + H+ [cytosol] | several | - | - | -
_EX_SO4 | Sulfate [extracellular] + ATP [cytosol] + H2O [cytosol] -> Sulfate [cytosol] + ADP [cytosol] + Phosphate [cytosol] + H+ [cytosol] | several | - | - | -
_DALA | D-Alanine [periplasm] <-> D-Alanine [cytosol] | several | - | - | -
_starch | cyclodextrin [extracellular] <-> cyclodextrin [cytosol] | several | - | - | -
_TRANS_RXN0_226 | H+ [periplasm] + N-(N-acetyl-4-O-(2-(acetylamino)-2-deoxy-beta-D-glucopyranosyl)-1,6-anhydro-beta-muramoyl)-L-alanyl-D-gamma-glutamyl-(6R)-6-carboxy-L-lysyl-D-alanine [periplasm] <-> H+ [cytosol] + N-(N-acetyl-4-O-(2-(acetylamino)-2-deoxy-beta-D-glucopyranosyl)-1,6-anhydro-beta-muramoyl)-L-alanyl-D-gamma-glutamyl-(6R)-6-carboxy-L-lysyl-D-alanine [cytosol] | several | - | EG12183 | -
_TRANS_RXN_161 | Hpr-pi-phospho-L-histidines [cytosol] + Galactitol [periplasm] -> Galactitol 1-phosphate [cytosol] + Hpr-Histidine [cytosol] | several | - | EG12414 or EG12415 or EG12416 | -
_RXN_18028 | Teichoic-P-Gro-Glc [cytosol] + ATP [cytosol] + H2O [cytosol] -> Teichoic-P-Gro-Glc [periplasm] + ADP [cytosol] + Phosphate [cytosol] + H+ [cytosol] | several | - | BSU35710 or BSU35700 | -
_RXN1G_474 | ATP [cytosol] + CPD1G-1354 [cytosol] + H2O [cytosol] -> ADP [cytosol] + CPD1G-1354 [periplasm] + Phosphate [cytosol] + H+ [cytosol] | several | - | G185E-5445 | -
_RXN1G_473 | ATP [cytosol] + CPD1G-1353 [cytosol] + H2O [cytosol] -> ADP [cytosol] + CPD1G-1353 [periplasm] + Phosphate [cytosol] + H+ [cytosol] | several | - | G185E-5445 | -
_RXN1G_472 | ATP [cytosol] + CPD1G-1346 [cytosol] + H2O [cytosol] -> ADP [cytosol] + CPD1G-1346 [periplasm] + Phosphate [cytosol] + H+ [cytosol] | several | - | G185E-5445 | -
_RXN1G_470 | ATP [cytosol] + CPD1G-1345 [cytosol] + H2O [cytosol] -> ADP [cytosol] + CPD1G-1345 [periplasm] + Phosphate [cytosol] + H+ [cytosol] | several | - | G185E-5445 | -
_RXN1G_137 | ATP [cytosol] + CPD1G-1344 [cytosol] + H2O [cytosol] -> ADP [cytosol] + CPD1G-1344 [periplasm] + Phosphate [cytosol] + H+ [cytosol] | several | - | G185E-5445 | -
_RXN_18013 | D-Ala-DltC [cytosol] + 1,2-diacyl-sn-glycero-3-phospho-(1'-sn-glycerol) [cytosol] -> 1-Phosphatidyl-2-O-D-Ala-Glycerol [periplasm] + D-alanine-carrier-protein [cytosol] | several | - | G-44675 or BSU38530 or G-44692 or G-44722 | -
_EX_L_ALPHA_ALANINE | L-ALPHA-ALANINE [extracellular] <-> L-Alanine [cytosol] | several | - | - | -
_EX_ARG | ARG [extracellular] <-> L-Arginine [cytosol] | several | - | - | -
_EX_ASN | ASN [extracellular] <-> L-Asparagine [cytosol] | several | - | - | -
_EX_L_ASPARTATE | L-ASPARTATE [extracellular] <-> 1-deoxy-1-(N6-lysino)-D-fructose [cytosol] | several | - | - | -
_EX_CYS | CYS [extracellular] <-> L-Cysteine [cytosol] | several | - | - | -
_EX_GLT | GLT [extracellular] <-> L-Glutamate [cytosol] | several | - | - | -
_EX_GLN | GLN [extracellular] <-> L-Glutamine [cytosol] | several | - | - | -
_EX_HIS | HIS [extracellular] <-> L-Histidine [cytosol] | several | - | - | -
_EX_GLY | GLY [extracellular] <-> Glycine [cytosol] | several | - | - | -
_GLY | Glycine [cytosol] <-> Glycine [periplasm] | several | - | - | -
_EX_ILE | ILE [extracellular] <-> L-Isoleucine [cytosol] | several | - | - | -
_EX_LEU | LEU [extracellular] <-> L-Leucine [cytosol] | several | - | - | -
_EX_LYS | LYS [extracellular] <-> L-Lysine [cytosol] | several | - | - | -
_EX_PHE | PHE [extracellular] <-> L-Phenylalanine [cytosol] | several | - | - | -
_EX_PRO | PRO [extracellular] <-> L-Proline [cytosol] | several | - | - | -
_EX_SER | SER [extracellular] <-> L-Serine [cytosol] | several | - | - | -
_EX_THR | THR [extracellular] <-> L-Threonine [cytosol] | several | - | - | -
_EX_TRP | TRP [extracellular] <-> L-Tryptophan [cytosol] | several | - | - | -
_EX_TYR | TYR [extracellular] <-> L-Tyrosine [cytosol] | several | - | - | -
_EX_VAL | VAL [extracellular] <-> L-Valine [cytosol] | several | - | - | -
_EX_RIBOSE_5P | RIBOSE-5P [extracellular] <-> D-Ribose 5-phosphate [cytosol] | several | - | - | -
_EX_FRUCTOSE_16_DIPHOSPHATE | FRUCTOSE-16-DIPHOSPHATE [extracellular] <-> 1,6-di-O-phosphono-beta-D-fructofuranose [cytosol] | several | - | - | -
_EX_FRUCTOSE_6P | FRUCTOSE-6P [extracellular] <-> Beta-D-Fructose 6-phosphate [cytosol] | several | - | - | -
_EX_GAP | GAP [extracellular] <-> Glyceraldehyde 3-phosphate [cytosol] | several | - | - | -
_EX_CPD_2961 | CPD-2961 [extracellular] <-> 6-Phospho-D-gluconate [cytosol] | several | - | - | -
_EX_2_KETO_3_DEOXY_6_P_GLUCONATE | 2-KETO-3-DEOXY-6-P-GLUCONATE [extracellular] <-> 2-Dehydro-3-deoxy-D-gluconate 6-phosphate [cytosol] | several | - | - | -
_EX_G3P | G3P [extracellular] <-> 3-Phospho-D-glycerate [cytosol] | several | - | - | -
_EX_PHOSPHO_ENOL_PYRUVATE | PHOSPHO-ENOL-PYRUVATE [extracellular] <-> Phosphoenolpyruvate [cytosol] | several | - | - | -
_EX_ACETYL_COA | ACETYL-COA [extracellular] <-> Acetyl-CoA [cytosol] | several | - | - | -
_EX_SUC | SUC [extracellular] <-> Succinate [cytosol] | several | - | - | -
_R601_RXN | Fumarate [cytosol] + Menaquinol [intramembrane] <-> Menaquinone [intramembrane] + Succinate [cytosol] | several | - | EG10330 or EG10331 or EG10332 or EG10333 or HP0193 or HP0192 or HP0191 | -
_RXNI_3 | L-Malate [cytosol] + Menaquinone [intramembrane] -> Menaquinol [intramembrane] + Oxaloacetate [cytosol] | several | - | HP0086 | -
_EX_Menaquinols | Menaquinols [extracellular] <-> Menaquinol [intramembrane] | several | - | - | -
_RXN0_6259 | 3 Menaquinone [intramembrane] + Protoporphyrinogen IX [cytosol] -> Protoporphyrin [cytosol] + 3 Menaquinol [intramembrane] | several | - | EG11485 | -
_SUCCINATE_DEHYDROGENASE_UBIQUINONE_RXN | Succinate [cytosol] + Ubiquinone [intramembrane] -> Ubiquinol [intramembrane] + Fumarate [cytosol] | several | - | EG10934 or EG10933 or EG10932 or EG10931 or YDR178W or YKL141W or YKL148C or YLL041C or HS04095 or HS01106 or HS07690 or HS07014 or AT5G66760 or AT5G40650 or AT5G09600 or AT4G32210 or AT2G46505 or AT1G47420 or AT1G08480 or AT5G62575 or AT3G47833 or AT2G46390 | -
_EX_FUM | FUM [extracellular] <-> Fumarate [cytosol] | several | - | - | -
_EX_MAL | MAL [extracellular] <-> L-Malate [cytosol] | several | - | - | -
_MALATE_DEHYDROGENASE_ACCEPTOR_RXN | L-Malate [cytosol] + Ubiquinone [intramembrane] -> Ubiquinol [intramembrane] + Oxaloacetate [cytosol] | several | - | EG12069 | -
_EX_CIT | CIT [extracellular] <-> Citrate [cytosol] | several | - | - | -
_EX_GLYCERATE | GLYCERATE [extracellular] <-> (R)-Glycerate [cytosol] | several | - | - | -
_EX_PPI | PPI [extracellular] <-> Diphosphate [cytosol] | several | - | - | -
_EX_THIAMINE_PYROPHOSPHATE | THIAMINE-PYROPHOSPHATE [extracellular] <-> Thiamine diphosphate [cytosol] | several | - | - | -
_EX_RIBOFLAVIN | RIBOFLAVIN [extracellular] <-> Riboflavin [cytosol] | several | - | - | -
_EX_ADENOSYLCOBALAMIN | ADENOSYLCOBALAMIN [extracellular] <-> Adenosylcobalamin [cytosol] | several | - | - | -
_EX_Ubiquinols | Ubiquinols [extracellular] <-> Ubiquinol [intramembrane] | several | - | - | -
_EX_CO_A | CO-A [extracellular] <-> CoA [cytosol] | several | - | - | -
_EX_FMN | FMN [extracellular] <-> FMN [cytosol] | several | - | - | -
_EX_10_FORMYL_THF | 10-FORMYL-THF [extracellular] <-> 10-Formyltetrahydrofolate [cytosol] | several | - | - | -
_EX_FAD | FAD [extracellular] <-> FAD [cytosol] | several | - | - | -
_EX_GLUTATHIONE | GLUTATHIONE [extracellular] <-> Reduced glutathione [cytosol] | several | - | - | -
_EX_2_OCTAPRENYLPHENOL | 2-OCTAPRENYLPHENOL [extracellular] <-> 2-Octaprenylphenol [cytosol] | several | - | - | -
_EX_METHYLENE_THF | METHYLENE-THF [extracellular] <-> 5,10-Methylenetetrahydrofolate [cytosol] | several | - | - | -
_EX_PYRIDOXAL_PHOSPHATE | PYRIDOXAL_PHOSPHATE [extracellular] <-> Pyridoxal 5'-phosphate [cytosol] | several | - | - | -
_EX_S_ADENOSYLMETHIONINE | S-ADENOSYLMETHIONINE [extracellular] <-> (S)-S-adenosyl-L-methionine [cytosol] | several | - | - | -
_ADOMET_DMK_METHYLTRANSFER_RXN | 2-Demethylmenaquinol 8 [cytosol] + (S)-S-adenosyl-L-methionine [cytosol] -> S-Adenosyl-L-homocysteine [cytosol] + H+ [cytosol] + Menaquinol [intramembrane] | several | - | EG11473 | -
_DHHB_MELTRANSFER_RXN | 2-Octaprenyl-3-methyl-5-hydroxy-6-methoxy-1,4-benzoquinol [cytosol] + (S)-S-adenosyl-L-methionine [cytosol] -> S-Adenosyl-L-homocysteine [cytosol] + Ubiquinol [intramembrane] + H+ [cytosol] | several | - | - | -
_EX_THF | THF [extracellular] <-> 5,6,7,8-Tetrahydrofolate [cytosol] | several | - | - | -
_EX_PROTOHEME | PROTOHEME [extracellular] <-> Protoheme [cytosol] | several | - | - | -
_EX_GDP_MANNOSE | GDP-MANNOSE [extracellular] <-> GDP-D-mannose [cytosol] | several | - | - | -
_EX_Glycogens | Glycogens [extracellular] <-> Glycogen [cytosol] | several | - | - | -
_EX_SUCROSE | SUCROSE [extracellular] <-> Sucrose [cytosol] | several | - | - | -
_EX_HYDROGEN_MOLECULE | HYDROGEN-MOLECULE [extracellular] <-> H2 [cytosol] | several | - | - | -
_EX_ETOH | ETOH [extracellular] <-> Ethanol [cytosol] | several | - | - | -
_EX_PROPIONATE | PROPIONATE [extracellular] <-> CH3-CH2-COO(-) [cytosol] | several | - | - | -
_EX_PROPANE_1_2_DIOL | PROPANE-1-2-DIOL [extracellular] <-> (S)-Propane-1,2-diol [cytosol] | several | - | - | -
_EX_CPD_10353 | CPD-10353 [extracellular] <-> R Acetoin [cytosol] | several | - | - | -
_EX_BUTANEDIOL | BUTANEDIOL [extracellular] <-> (2R,3R)-butane-2,3-diol [cytosol] | several | - | - | -
_EX_BUTANOL | BUTANOL [extracellular] <-> 1-Butanol [cytosol] | several | - | - | -
_EX_ACETONE | ACETONE [extracellular] <-> Acetone [cytosol] | several | - | - | -
_EX_FORMATE | FORMATE [extracellular] <-> Formate [cytosol] | several | - | - | -
_EX_CARBON_DIOXIDE | CARBON-DIOXIDE [extracellular] <-> CO2 [cytosol] | several | - | - | -
_EX_ACET | ACET [extracellular] <-> Acetate [cytosol] | several | - | - | -
_EX_BUTYRIC_ACID | BUTYRIC_ACID [extracellular] <-> 1-butanoate [cytosol] | several | - | - | -
_EX_CARBON_MONOXIDE | CARBON-MONOXIDE [extracellular] <-> Carbon monoxide [cytosol] | several | - | - | -
_EX_PUTRESCINE | PUTRESCINE [extracellular] <-> Putrescine [cytosol] | several | - | - | -
_EX_Poly_Hydroxybutyrate | Poly-Hydroxybutyrate [extracellular] <-> PHB [cytosol] | several | - | - | -

Genes: EG11528, EG10748, EG10605, G7322, G7668, G-2941, G-2943, G-2945, G-2982, G-2981, G-2984, G-2983, G-2988, G-2987, G-9518, G-9517, G1G01-4212, G1G01-4213, G-9553, G-9552, HP0086, BSU35840, BSU35650, BSU35520, EG11473, G-2923, G-2922, G-2921, G-2924, G-2925, G-2926, G-2932, G-2931, G-2930, G-2929, G-2928, G-2927, EG12069, EG10807, AT5G23300, EG11963, EG11485, G-17991, G-3842, G-3841, G-15259, G-15258, G-2864, EG10330, EG10331, EG10332, EG10333, HP0193, HP0192, HP0191, EG10369, G-252, G-251, G-10240, G-637, G-636, G-635, G-634, GQT-5779, GQT-5777, GQT-5778, GQT-5776, AT3G02090, AT1G51980, AT5G13430, AT3G27240, ATMG00220, G-15262, G3O-31243, HS00029, HS11349, HS09867, HS00277, HS06753, HS10708, HS08128, HS09077, HS15855, HS05111, EG10934, EG10933, EG10932, EG10931, YDR178W, YKL141W, YKL148C, YLL041C, HS04095, HS01106, HS07690, HS07014, AT5G66760, AT5G40650, AT5G09600, AT4G32210, AT2G46505, AT1G47420, AT1G08480, AT5G62575, AT3G47833, AT2G46390, G-80517, G-80518, G-80513, G-80514, G-80515, G-80516, AT4G37830, AT2G47380, AT3G15640, AT1G80230, ATMG00730, ATMG00160, ATMG01360, Q0045, Q0250, Q0275, YGL187C, YNL052W, YHR051W, YMR256C, YLR395C, YDL067C, YLR038C, YGL191W, BSU14920, BSU14910, BSU14900, BSU14890, HS00026, HS00027, HS00028, HS05494, HS11312, HS06090, HS03462, HS05010, HS09158, HS03606, HS05498, HS05077, HS11040, HS08711, G-12464, G-12465, G-12466, AT4G20150, AT2G31490, AT2G27730, AT2G42310, AT3G57785, AT5G63510, AT3G48680, AT1G47260, AT5G66510, AT3G47930, ATMG00516, ATMG01120, ATMG00665, ATMG00513, ATMG00060, ATMG00510, AT1G49140, ATMG00070, AT5G52840, AT3G08610, AT2G47690, AT4G16450, AT2G02050, AT3G12260, AT3G03100, AT2G33220, AT5G67590, AT5G11770, AT1G79010, AT4G02580, AT2G20360, AT5G08530, AT5G37510, SYNPCC7942_1743, SYNPCC7942_1344, SYNPCC7942_1182, SYNPCC7942_1181, SYNPCC7942_1982, SYNPCC7942_2234, SYNPCC7942_0413, SYNPCC7942_1345, SYNPCC7942_1346, SYNPCC7942_1180, SYNPCC7942_1415, SYNPCC7942_1343, SYNPCC7942_1976, SYNPCC7942_1977, SYNPCC7942_2092, SYNPCC7942_2091, SYNPCC7942_2093, SYNPCC7942_2094, HS08459, HS11253, HS09641, HS03332, HS03864, HS07258, HS09799, HS09048, G66-32694, HS08339, HS00422, HS00036, HS00035, HS00034, HS00033, HS00032, HS00031, HS00030, HS00112, HS05364, HS03370, HS16402, HS05385, HS06589, HS04297, HS09632, HS00037, HS05206, G66-33023, HS10204, HS05539, HS04875, HS14193, HS06786, HS07466, HS09335, HS01908, HS09208, HS06175, HS00843, HS04271, HS01679, HS09306, HS03223, HS07729, EG12083, EG12084, EG12086, EG11774, EG12087, EG12089, EG12093, EG11773, EG12092, EG12091, EG12090, EG12088, EG12082, HS10326, EG12183, EG12414, EG12415, EG12416, EG10642, EG12153, BSU35710, BSU35700, G185E-5445, G-44675, BSU38530, G-44692, G-44722